One subsystem of AGORA2 Lactobacillus buchneri ATCC 11577, a genome-scale metabolic model of Lactobacillus buchneri ATCC 11577, version 2.01: 9 reactions and 10 genes.
Reactions are grouped by the subsystem they have in other AGORA2 strains.

1. 4-hydroxy-tetrahydrodipicolinate synthase
   L-Aspartate 4-semialdehyde + Pyruvate <=> 4-hydroxy-tetrahydrodipicolinate + Water + proton  (cytoplasm)
   Genes: 525318.3.1548.peg

2. 4-hydroxy-tetrahydrodipicolinate reductase
   4-hydroxy-tetrahydrodipicolinate + proton + Nicotinamide adenine dinucleotide - reduced <=> Water + Nicotinamide adenine dinucleotide + 2,3,4,5-Tetrahydrodipicolinate  (cytoplasm)
   Genes: 525318.3.1549.peg

3. L,L-diaminopimelate aminotransferase (irreversible)
   L-glutamate + Water + proton + 2,3,4,5-Tetrahydrodipicolinate => LL-2,6-Diaminoheptanedioate + 2-Oxoglutarate  (cytoplasm)
   Genes: 525318.3.1546.peg

4. diaminopimelate epimerase, EC 5.1.1.7
   LL-2,6-Diaminoheptanedioate <=> meso-2,6-Diaminoheptanedioate  (cytoplasm)
   Genes: 525318.3.peg.1543
   MetaNetX MNXR1432

5. diaminopimelate decarboxylase, EC 4.1.1.20
   meso-2,6-Diaminoheptanedioate + proton => Carbon dioxide + L-lysine  (cytoplasm)
   Genes: 525318.3.1292_21.peg
   MetaNetX MNXR1430

6. Acetyl-L,L-diaminopimelate aminotransferase, EC 2.6.1.-
   2-Oxoglutarate + N6-Acetyl-LL-2,6-diaminoheptanedioate <=> N Acetyl L 2 amino 6 oxopimelate + L-glutamate  (cytoplasm)
   Genes: 525318.3.1547.peg or 525318.3.994.peg
   MetaNetX MNXR36038

7. N-acetyl-L,L-diaminopimelate deacetylase irreversible
   Water + N6-Acetyl-LL-2,6-diaminoheptanedioate => LL-2,6-Diaminoheptanedioate + Acetate  (cytoplasm)
   Genes: 525318.3.1543_17.peg

8. dihydrodipicolinate synthase, EC 4.3.3.7
   L-Aspartate 4-semialdehyde + Pyruvate => 2,3-Dihydrodipicolinate + 2 Water + proton  (cytoplasm)
   Genes: 525318.3.peg.1548
   MetaNetX MNXR1557

9. dihydrodipicolinate reductase (NADPH), EC 1.3.1.26
   2,3-Dihydrodipicolinate + proton + Nicotinamide adenine dinucleotide phosphate - reduced => Nicotinamide adenine dinucleotide phosphate + 2,3,4,5-Tetrahydrodipicolinate  (cytoplasm)
   Genes: 525318.3.peg.1549
   MetaNetX MNXR1556

Genes: 525318.3.1546.peg, 525318.3.1549.peg, 525318.3.1548.peg, 525318.3.1547.peg, 525318.3.994.peg, 525318.3.1543_17.peg, 525318.3.1292_21.peg, 525318.3.peg.1543, 525318.3.peg.1549, 525318.3.peg.1548

Subsystem: Lysine metabolism